One subsystem of Path2Models BMID000000141775, a genome-scale metabolic model of Bifidobacterium longum subsp. longum (strain JDM301): 9 reactions and 7 genes.
The model assigns no subsystems; reactions are grouped by the KEGG pathway of their KEGG reaction, so a group may be only a fragment of its pathway. Arrows are two-way because the pipeline did not curate directions.

reaction | equation | compartment | EC | gene rule | PMID
ATP:thiamine-diphosphate phosphotransferase | Thiamin triphosphate + ADP ⇌ ATP + Thiamine diphosphate | intracellular | 2.7.4.15, 2.7.6.2 | BLJ_1236 | -
ATP:thiamine diphosphotransferase | H(+) + AMP + Thiamine diphosphate ⇌ ATP + Thiamine | intracellular | 2.7.6.2 | BLJ_1236 | -
Thiamin-triphosphate phosphohydrolase | Thiamin triphosphate + H2O ⇌ H(+) + Thiamine diphosphate + phosphate | intracellular | 3.6.1.28 | BLJ_1236 | -
L-cysteine:[ThiI] sulfurtransferase | L-cysteine zwitterion + [Enzyme]-cysteine ⇌ L-alanine zwitterion + [Enzyme]-S-sulfanylcysteine | intracellular | 2.8.1.7 | BLJ_0881 or BLJ_1224 | -
ATP:4-methyl-5-(2-hydroxyethyl)-thiazole 2-phosphotransferase | H(+) + ADP + 4-methyl-5-(2-phosphonatooxyethyl)thiazole(2-) ⇌ ATP + 5-(2-hydroxyethyl)-4-methylthiazole | intracellular | 2.7.1.50 | BLJ_1350 | -
ATP:4-amino-2-methyl-5-phosphomethylpyrimidine phosphotransferase | 2-Methyl-4-amino-5-hydroxymethylpyrimidine diphosphate + ADP ⇌ ATP + 4-amino-2-methyl-5-phosphonatomethylpyrimidine(2-) | intracellular | 2.7.4.7 | BLJ_1353 | -
ATP:4-amino-5-hydroxymethyl-2-methylpyrimidine 5-phosphotransferase | H(+) + ADP + 4-amino-2-methyl-5-phosphonatomethylpyrimidine(2-) ⇌ ATP + 4-amino-5-hydroxymethyl-2-methylpyrimidine | intracellular | 2.7.1.49 | BLJ_1353 | -
R03472 | 4-amino-5-hydroxymethyl-2-methylpyrimidine ⇌ 5-amino-1-(5-phosphonato-D-ribosyl)imidazol-3-ium | intracellular | - | BLJ_1351 | -
1-Deoxy-D-xylulose-5-phosphate pyruvate-lyase (carboxylating) | H(+) + pyruvate + D-glyceraldehyde 3-phosphate ⇌ CO(2) + 1-deoxy-D-xylulose 5-phosphate(2-) | intracellular | 2.2.1.7 | BLJ_0557 | -

Subsystem: Thiamine metabolism